One subsystem of AGORA2 Enterococcus faecium E2039, a genome-scale metabolic model of Enterococcus faecium E2039, version 2.01: 11 reactions and 12 genes.

reaction | equation | compartment | EC | gene rule | PMID
L-arabinitol:NADP oxidoreductase | L-arabinitol + Nicotinamide adenine dinucleotide phosphate ⇌ L-arabinose + proton + Nicotinamide adenine dinucleotide phosphate - reduced | cytosol | 1.1.1.21 | OKA_RS10865 | -
L-arabinose isomerase | L-arabinose ⇌ L-Ribulose | cytosol | 5.3.1.4 | OKA_RS16470 | -
glucuronate isomerase (D-glucuronate) | D-glucuronate ⇌ D-Fructuronate | cytosol | 5.3.1.12 | OKA_RS20375 | -
Mannonate oxidoreductase | D-Mannonate + Nicotinamide adenine dinucleotide ⇌ D-Fructuronate + proton + Nicotinamide adenine dinucleotide - reduced | cytosol | 1.1.1.57 | OKA_RS09080 | -
glucuronate isomerase (D-galacturonate) | D-Galacturonate ⇌ D-Tagaturonate | cytosol | 5.3.1.12 | OKA_RS20375 | -
tagaturonate reductase | D-Altronate + Nicotinamide adenine dinucleotide ⇌ proton + Nicotinamide adenine dinucleotide - reduced + D-Tagaturonate | cytosol | 1.1.1.58 | OKA_RS20365 | -
D-mannonate hydrolyase | D-Mannonate → 2-Dehydro-3-deoxy-D-gluconate + Water | cytosol | 4.2.1.8 | OKA_RS09085 | -
2-dehydro-3-deoxygluconokinase | 2-Dehydro-3-deoxy-D-gluconate + ATP → 2-Dehydro-3-deoxy-D-gluconate 6-phosphate + ADP + proton | cytosol | 2.7.1.178, 2.7.1.45 | OKA_RS12505 | -
L-ribulose-5-phosphate 3-epimerase | L-Ribulose 5-phosphate ⇌ L-Xylulose 5-phosphate | cytosol | 5.1.3.22, 5.-.-.- | 1138917.3.1915_38.peg or 1138917.3.2690_38.peg | -
L-ribulose-phosphate 4-epimerase | L-Ribulose 5-phosphate ⇌ D-xylulose 5-phosphate(2-) | cytosol | 5.1.3.4 | OKA_RS16465 or OKA_RS11150 | -
Rhamnulokinase | ATP + L-xylulose ⇌ ADP + proton + L-Xylulose 1-phosphate | cytosol | 2.7.1.5 | OKA_RS12470 | -

Subsystem: Pentose and glucuronate interconversions